Lactobacillus acetotolerans strain UBA4984 (Tjmoutinho/Lactobacillus): Primary bile acid biosynthesis
Organism: Lactobacillus acetotolerans
6 reactions and 2 genes.
The model file names no subsystems; reactions are grouped by the subsystem or pathway that their identifiers have in BiGG, VMH, KEGG or MetaCyc, so a group may be only a fragment of its pathway.

1. chenodeoxycholoyltaurine amidohydrolase, EC 3.5.1.24, 3.5.1.74
   H2O + Taurochenodeoxycholate <=> Taurine + Chenodiol  (cytosol)
   Genes: 1600_._12_._peg_._466

2. Taurocholate amidohydrolase, EC 3.5.1.24
   H2O + Taurocholate <=> Taurine + Cholate  (cytosol)
   Genes: 1600_._12_._peg_._466

3. Glycocholate amidohydrolase, EC 3.5.1.24
   H2O + Glycocholate <=> Glycine + Cholate  (cytosol)
   Genes: 1600_._12_._peg_._466

4. Glycochenodeoxycholate amidohydrolase, EC 3.5.1.24
   H2O + Glycochenodeoxycholate <=> Glycine + Chenodiol  (cytosol)
   Genes: 1600_._12_._peg_._466

5. 3alpha,7alpha,12alpha-trihydroxy-5beta-cholanoyl-CoA:propanoyl-CoA C-acyltransferase, EC 2.3.1.176
   Propionyl-CoA + Choloyl-CoA <=> CoA + 3alpha,7alpha,12alpha-Trihydroxy-5beta-24-oxocholestanoyl-CoA  (cytosol)
   Genes: 1600_._12_._peg_._1418

6. Propanoyl-CoA:acetyl-CoA C-acyltransferase, EC 2.3.1.176
   Propionyl-CoA + Chenodeoxycholoyl-CoA <=> CoA + 3alpha,7alpha-Dihydroxy-5beta-24-oxocholestanoyl-CoA  (cytosol)
   Genes: 1600_._12_._peg_._1418